Galactose metabolism in Streptococcus sanguinis SK353
Subsystem of AGORA2 Streptococcus sanguinis SK353, a genome-scale metabolic model of Streptococcus sanguinis SK353, version 2.01. It holds 10 reactions and 15 genes.

- 2-Dehydro-3-deoxy-D-galactonate 6-phosphate <-> Glyceraldehyde 3-phosphate + Pyruvate in the cytosol. 2-dehydro-3-deoxy-6-phosphogalactonate aldolase (EC 4.1.2.21), encoded by HMPREF9388_RS03210. MetaNetX MNXR55208.
- D-Tagatose 1,6-biphosphate <-> Dihydroxyacetone phosphate + Glyceraldehyde 3-phosphate in the cytosol. Tagatose-bisphosphate aldolase (EC 4.1.2.40), encoded by HMPREF9388_RS02470. MetaNetX MNXR51075.
- 3-Ketolactose + H2O <-> 3-Keto-beta-D-galactose + beta D-glucose in the cytosol. 3-Ketolactose galactohydrolase, encoded by HMPREF9388_RS02440 or WP_002898518.1 or HMPREF9388_RS03510 or WP_032915048.1.
- H2O + Lactose -> D-Galactose + D-glucose in the cytosol. b-galactosidase (EC 3.2.1.23), encoded by (HMPREF9388_RS02440 or HMPREF9388_RS03510 or WP_032915048.1 or WP_002898518.1) or (HMPREF9388_RS02440 or WP_002898518.1 or HMPREF9388_RS03510 or WP_032915048.1). MetaNetX MNXR93705.
- ATP + D-Galactose -> ADP + D-galactopyranose 1-phosphate + H+ in the cytosol. Galactokinase (EC 2.7.1.6), encoded by WP_002897714.1 or HMPREF9388_RS06875. MetaNetX MNXR32659.
- D-galactopyranose 1-phosphate + H+ + UTP <-> Diphosphate + UDP-D-galactose(2-) in the cytosol. Galactose-1-Phosphate Uridylyltransferase (EC 2.7.7.10, 2.7.7.64), encoded by WP_002897713.1 or HMPREF9388_RS06880. Rhea 14212; KEGG R00502; MetaNetX MNXR100014.
- UDPglucose <-> UDP-D-galactose(2-) in the cytosol. UDPglucose 4-Epimerase (EC 5.1.3.2), encoded by HMPREF9388_RS06885 or HMPREF9388_RS00865. KEGG R00291; MetaNetX MNXR105057.
- D-galactopyranose 1-phosphate + UDPglucose <-> D-Glucose 1-phosphate + UDP-D-galactose(2-) in the cytosol. UDPglucose-Hexose-1-Phosphate Uridylyltransferase (EC 2.7.7.12), no gene assigned. KEGG R00955; MetaNetX MNXR105090.
- D-Glucose 1-phosphate + H+ + UTP <-> Diphosphate + UDPglucose in the cytosol. UTP-Glucose-1-Phosphate Uridylyltransferase (EC 2.7.7.9), encoded by galU [WP_002893959.1] or HMPREF9388_RS01135. MetaNetX MNXR69105.
- 1,4-Lactone + H2O <-> 4-Hydroxyacid + H+ in the cytosol. 1,4-Lactone hydroxyacylhydrolase, encoded by WP_002899436.1.

Genes: HMPREF9388_RS03210, WP_002897714.1, HMPREF9388_RS06875, WP_002897713.1, HMPREF9388_RS06880, galU, HMPREF9388_RS01135, HMPREF9388_RS02440, WP_002898518.1, HMPREF9388_RS03510, WP_032915048.1, WP_002899436.1, HMPREF9388_RS02470, HMPREF9388_RS06885, HMPREF9388_RS00865